Aromatic Compound degradation in Bacillus massiliogorillae G2
Subsystem of EMBL GEMs Bacillus massiliogorillae G2, a genome-scale metabolic model of Bacillus massiliogorillae G2. It holds 3 reactions and 2 genes.
The model file names no subsystems; reactions are grouped by the subsystem or pathway that their identifiers have in BiGG, VMH, KEGG or MetaCyc, so a group may be only a fragment of its pathway.

1. Benzyl alcohol dehydrogenase, EC 1.1.1.90
   NAD+ + Benzyl alcohol ⇌ H+ + NADH + Benzaldehyde  (cytosol)
   Genes: WP_042347850.1

2. Benzaldehyde dehydrogenase, EC 1.2.1.29
   H2O + NAD+ + Benzaldehyde → 2 H+ + NADH + Benzoate  (cytosol)
   Genes: WP_042350685.1

3. VNDH 2, EC 1.2.1.64
   H2O + NAD+ + 4-Hydroxybenzaldehyde → 4-Hydroxybenzoate + 2 H+ + NADH  (cytosol)
   Genes: WP_042350685.1